AGORA2 Acinetobacter lwoffii NIPH 715: Atrazine degradation
Organism: Acinetobacter lwoffii NIPH 715
4 reactions and 3 genes.

reaction | equation | compartment | EC | gene rule | PMID
biuret amidohydrolase | Biuret + H2O <=> Allophanate + Ammonium | cytosol | - | F980_RS13795 or def | -
Biuret amidohydrolase | Biuret + H2O + H+ <=> CO2 + Ammonium + Urea | cytosol | - | def or F980_RS13795 | -
4-(Ethylamino)-2-hydroxy-6-(isopropylamino)-1,3,5-triazine ethylaminohydrolase | H2O + H+ + Hydroxyatrazine <=> Ethylamine + N-Isopropylammelide | cytosol | - | F980_RS11730 | -
4-(Ethylamino)-2-hydroxy-6-(isopropylamino)-1,3,5-triazine ethylaminohydrolase | 2-Chloro-4-hydroxy-6-amino-1,3,5-triazine + H2O <=> Hydrochloric Acid + Ammelide | cytosol | - | F980_RS11730 | -